Glycerophospholipid metabolism in an organism or community that the file does not name
Subsystem of ModelinRefCondition_pgp181_9_c (bgoli/cbmpy-dev), a genome-scale metabolic model of an organism or community that the file does not name. It holds 24 reactions.
The model file names no subsystems; reactions are grouped by the subsystem or pathway that their identifiers have in BiGG, VMH, KEGG or MetaCyc, so a group may be only a fragment of its pathway.

1. glycerol-3-phosphate acyltransferase (C16_1) (G3PAT161), EC 2.3.1.15
   cis-hexadec-9-enoyl-[acyl-carrier protein] (n-C16_1) + Glycerol 3-phosphate → acyl carrier protein + 1-hexadec-9-enoyl-sn-glycerol 3-phosphate  (cytosol)

2. 1-hexadec-7-enoyl-sn-glycerol 3-phosphate O-acyltransferase (n-C16_1) (AGPAT161), EC 2.3.1.51
   cis-hexadec-9-enoyl-[acyl-carrier protein] (n-C16_1) + 1-hexadec-9-enoyl-sn-glycerol 3-phosphate → acyl carrier protein + 1,2-dihexadec-9-enoyl-sn-glycerol 3-phosphate  (cytosol)

3. Phosphatidate phosphatase (n-C16_1) (PAPA161)
   H2O + 1,2-dihexadec-9-enoyl-sn-glycerol 3-phosphate → Phosphate + 1,2-Diacyl-sn-glycerol (dihexadec-9-enoyl, n-C16_1)  (cytosol)

4. CDP-diacylglycerol synthetase (n-C16_1) (DASYN161), EC 2.7.7.41
   H+ + 1,2-dihexadec-9-enoyl-sn-glycerol 3-phosphate + CTP → Diphosphate + CDP-1,2-dihexadec-9-enoylglycerol  (cytosol)

5. Phosphatidylglycerol synthase (n-C16_1) (PGSA161), EC 2.7.8.5
   CDP-1,2-dihexadec-9-enoylglycerol + Glycerol 3-phosphate → H+ + CMP + Phosphatidylglycerophosphate (dihexadec-9-enoyl, n-C16_1)  (cytosol)

6. phosphatidylglycerol phosphate phosphatase (n-C16_1) (PGPP161), EC 3.1.3.27
   H2O + Phosphatidylglycerophosphate (dihexadec-9-enoyl, n-C16_1) → Phosphate + Phosphatidylglycerol (dihexadec-9-enoyl, n-C16_1)  (cytosol)

7. glycerol-3-phosphate acyltransferase (C16_0) (G3PAT160), EC 2.3.1.15
   Palmitoyl-ACP (n-C16_0ACP) + Glycerol 3-phosphate → acyl carrier protein + 1-hexadecanoyl-sn-glycerol 3-phosphate  (cytosol)

8. 1-hexadecanoyl-sn-glycerol 3-phosphate O-acyltransferase (n-C16_0) (AGPAT160), EC 2.3.1.51
   Palmitoyl-ACP (n-C16_0ACP) + 1-hexadecanoyl-sn-glycerol 3-phosphate → acyl carrier protein + 1,2-dihexadecanoyl-sn-glycerol 3-phosphate  (cytosol)

9. CDP-diacylglycerol synthetase (n-C16_0) (DASYN160), EC 2.7.7.41
   H+ + 1,2-dihexadecanoyl-sn-glycerol 3-phosphate + CTP → Diphosphate + CDP-1,2-dihexadecanoylglycerol  (cytosol)

10. Phosphatidylglycerol synthase (n-C16_0) (PGSA160), EC 2.7.8.5
   CDP-1,2-dihexadecanoylglycerol + Glycerol 3-phosphate → H+ + CMP + Phosphatidylglycerophosphate (dihexadecanoyl, n-C16_0)  (cytosol)

11. phosphatidylglycerol phosphate phosphatase (n-C16_0) (PGPP160), EC 3.1.3.27
   H2O + Phosphatidylglycerophosphate (dihexadecanoyl, n-C16_0) → Phosphate + Phosphatidylglycerol (dihexadecanoyl, n-C16_0)  (cytosol)

12. Phosphatidate phosphatase (n-C16_0) (PAPA160), EC 3.1.3.4
   H2O + 1,2-dihexadecanoyl-sn-glycerol 3-phosphate → Phosphate + 1,2-Diacyl-sn-glycerol (dihexadecanoyl, n-C16_0)  (cytosol)

13. glycerol-3-phosphate acyltransferase (C18_1) (G3PAT181), EC 2.3.1.15
   cis-octadec-11-enoyl-[acyl-carrier protein] (n-C18_1) + Glycerol 3-phosphate → acyl carrier protein + 1-octadec-11-enoyl-sn-glycerol 3-phosphate  (cytosol)

14. 1-octadec-7-enoyl-sn-glycerol 3-phosphate O-acyltransferase (n-C18_1) (AGPAT181), EC 2.3.1.51
   1-octadec-11-enoyl-sn-glycerol 3-phosphate + cis-octadec-11-enoyl-[acyl-carrier protein] (n-C18_1) → acyl carrier protein + 1,2-dioctadec-11-enoyl-sn-glycerol 3-phosphate  (cytosol)

15. CDP-diacylglycerol synthetase (n-C18_1) (DASYN181), EC 2.7.7.41
   H+ + 1,2-dioctadec-11-enoyl-sn-glycerol 3-phosphate + CTP → Diphosphate + CDP-1,2-dioctadec-11-enoylglycerol  (cytosol)

16. Phosphatidylglycerol synthase (n-C18_1) (PGSA181), EC 2.7.8.5
   CDP-1,2-dioctadec-11-enoylglycerol + Glycerol 3-phosphate → H+ + CMP + Phosphatidylglycerophosphate (dioctadec-11-enoyl, n-C18_1)  (cytosol)

17. phosphatidylglycerol phosphate phosphatase (n-C18_1) (PGPP181), EC 3.1.3.27
   H2O + Phosphatidylglycerophosphate (dioctadec-11-enoyl, n-C18_1) → Phosphate + Phosphatidylglycerol (dioctadec-enoyl, n-C18_1)  (cytosol)

18. Phosphatidate phosphatase (n-C18_1) (PAPA181)
   H2O + 1,2-dioctadec-11-enoyl-sn-glycerol 3-phosphate → Phosphate + 1,2-Diacyl-sn-glycerol (dioctadec-11-enoyl, n-C18_1)  (cytosol)

19. glycerol-3-phosphate acyltransferase (C18_0) (G3PAT180), EC 2.3.1.15
   Octadecanoyl-ACP (n-C18_0ACP) + Glycerol 3-phosphate → acyl carrier protein + 1-octadecanoyl-sn-glycerol 3-phosphate  (cytosol)

20. 1-octadecanoyl-sn-glycerol 3-phosphate O-acyltransferase (n-C18_0) (AGPAT180), EC 2.3.1.51
   1-octadecanoyl-sn-glycerol 3-phosphate + Octadecanoyl-ACP (n-C18_0ACP) → acyl carrier protein + 1,2-dioctadecanoyl-sn-glycerol 3-phosphate  (cytosol)

21. Phosphatidate phosphatase (n-C18_0) (PAPA180)
   H2O + 1,2-dioctadecanoyl-sn-glycerol 3-phosphate → Phosphate + 1,2-Diacyl-sn-glycerol (dioctadecanoyl, n-C18_0)  (cytosol)

22. CDP-diacylglycerol synthetase (n-C18_0) (DASYN180), EC 2.7.7.41
   H+ + 1,2-dioctadecanoyl-sn-glycerol 3-phosphate + CTP → Diphosphate + CDP-1,2-dioctadecanoylglycerol  (cytosol)

23. Phosphatidylglycerol synthase (n-C18_0) (PGSA180), EC 2.7.8.5
   CDP-1,2-dioctadecanoylglycerol + Glycerol 3-phosphate → H+ + CMP + Phosphatidylglycerophosphate (dioctadecanoyl, n-C18_0)  (cytosol)

24. phosphatidylglycerol phosphate phosphatase (n-C18_0) (PGPP180), EC 3.1.3.27
   H2O + Phosphatidylglycerophosphate (dioctadecanoyl, n-C18_0) → Phosphate + Phosphatidylglycerol (dioctadecanoyl, n-C18_0)  (cytosol)